Organism: Homo sapiens
Category: Metabolite Pathway / Metabolic

Description:
A triglyceride (TG, triacylglycerol, TAG, or triacylglyceride) is an ester derived from glycerol and three fatty acids. Triglycerides are the main constituents of body fat in humans and other animals, as well as vegetable fat. They are also present in the blood to enable the bidirectional transference of adipose fat and blood glucose from the liver, and are a major component of human skin oils. (Wikipedia) De novo biosynthesis of triglycerides is also known as the phosphatidic acid pathway, and it is mainly associated with the liver and adipose tissue. All membrane-localized enzymes are coloured dark green in the image. First, dihydroxyacetone phosphate (or glycerone phosphate) from glycolysis is used by the cytosolic enzyme glycerol-3-phosphate dehydrogenase [NAD(+)] to synthesize sn-glycerol 3-phosphate. Second, the mitochondrial outer membrane enzyme glycerol-3-phosphate acyltransferase esterifies an acyl-group to the sn-1 position of sn-glycerol 3-phosphate to form 1-acyl-sn-glycerol 3-phosphate (lysophosphatidic acid or LPA). The next three steps are localized to the endoplasmic reticulum membrane. The enzyme 1-acyl-sn-glycerol-3-phosphate acyltransferase converts LPA into phosphatidic acid (1,2-diacyl-sn-glycerol 3-phosphate) by esterifying an acyl-group to the sn-2 position of the glycerol backbone. Next, magnesium-dependent phosphatidate phosphatase catalyzes the conversion of phosphatidic acid into diacylglycerol. Last, the enzyme diacylglycerol O-acyltransferase synthesizes triacylglycerol from diacylglycerol and a fatty acyl-CoA.

Steps:
1. NADH + Dihydroxyacetone phosphate + Hydrogen Ion => NAD + Glycerol 3-phosphate; catalysed by Glycerol-3-phosphate dehydrogenase [NAD(+)], cytoplasmic (GPD1)
2. Eicosatetraenoyl-CoA + Glycerol 3-phosphate => Coenzyme A + LPA(20:4(8Z,11Z,14Z,17Z)/0:0); catalysed by Glycerol-3-phosphate acyltransferase 1, mitochondrial (GPAM)
3. Stearoyl-CoA + LPA(20:4(8Z,11Z,14Z,17Z)/0:0) => Coenzyme A + PA(20:4(8Z,11Z,14Z,17Z)/18:0); catalysed by 1-acyl-sn-glycerol-3-phosphate acyltransferase alpha (AGPAT1)
4. PA(20:4(8Z,11Z,14Z,17Z)/18:0) + Water => DG(20:4(8Z,11Z,14Z,17Z)/18:0/0:0) + Phosphate; catalysed by Phosphatidate phosphatase LPIN1 (LPIN1)
5. DG(20:4(8Z,11Z,14Z,17Z)/18:0/0:0) + Docosahexaenoyl-CoA => Coenzyme A + TG(20:4(8Z,11Z,14Z,17Z)/18:0/22:6(4Z,7Z,10Z,13Z,16Z,19Z)); catalysed by Diacylglycerol O-acyltransferase 1 (DGAT1)

Linked pathways:
Glycolysis via Dihydroxyacetone phosphate

Proteins:
Glycerol-3-phosphate acyltransferase 1, mitochondrial (GPAM, Q9HCL2); Glycerol-3-phosphate dehydrogenase [NAD(+)], cytoplasmic (GPD1, P21695); 1-acyl-sn-glycerol-3-phosphate acyltransferase alpha (AGPAT1, Q99943); Diacylglycerol O-acyltransferase 1 (DGAT1, O75907); Phosphatidate phosphatase LPIN1 (LPIN1, Q14693)

Metabolites:
Coenzyme A; DG(20:4(8Z,11Z,14Z,17Z)/18:0/0:0); Dihydroxyacetone phosphate; Docosahexaenoyl-CoA; Eicosatetraenoyl-CoA; Glycerol 3-phosphate; Hydrogen Ion; LPA(20:4(8Z,11Z,14Z,17Z)/0:0); NAD; NADH; PA(20:4(8Z,11Z,14Z,17Z)/18:0); Phosphate; Stearoyl-CoA; TG(20:4(8Z,11Z,14Z,17Z)/18:0/22:6(4Z,7Z,10Z,13Z,16Z,19Z)); Water

References:
PMID 18238778, PMID 21873652, PMID 16214399, PMID 8944226, PMID 24549054, PMID 7772607, PMID 14702039, PMID 17974005

Pathway: De Novo Triacylglycerol Biosynthesis TG(20:4(8Z,11Z,14Z,17Z)/18:0/22:6(4Z,7Z,10Z,13Z,16Z,19Z)) (SMP0025918, PW026793)